EMBL GEMs Anaerotignum lactatifermentans DSM 14214: Histidine metabolism
Organism: Anaerotignum lactatifermentans DSM 14214
9 reactions and 12 genes.
The model file names no subsystems; reactions are grouped by the subsystem or pathway that their identifiers have in BiGG, VMH, KEGG or MetaCyc, so a group may be only a fragment of its pathway.

1. 1-(5-phosphoribosyl)-5-[(5-phosphoribosylamino)methylideneamino)imidazole-4-carboxamide isomerase, EC 5.3.1.16
   1-(5-Phosphoribosyl)-5-[(5-phosphoribosylamino)methylideneamino]imidazole-4-carboxamide <-> 5-[(5-phospho-1-deoxyribulos-1-ylamino)methylideneamino]-1-(5-phosphoribosyl)imidazole-4-carboxamide  (cytosol)
   Genes: WP_072850241.1

2. Imidazole-glycerol-3-phosphate synthase, EC 4.1.3.-
   L-Glutamine + 5-[(5-phospho-1-deoxyribulos-1-ylamino)methylideneamino]-1-(5-phosphoribosyl)imidazole-4-carboxamide -> 5-Amino-1-(5-Phospho-D-ribosyl)imidazole-4-carboxamide + D-erythro-1-(Imidazol-4-yl)glycerol 3-phosphate + L-Glutamate + H+  (cytosol)
   Genes: WP_072850243.1 or (WP_072850239.1 and WP_072850243.1)

3. Imidazoleglycerol-phosphate dehydratase, EC 4.2.1.19
   D-erythro-1-(Imidazol-4-yl)glycerol 3-phosphate -> H2O + 3-(Imidazol-4-yl)-2-oxopropyl phosphate  (cytosol)
   Genes: WP_072850236.1

4. Histidinol-phosphate transaminase, EC 2.6.1.9
   L-Glutamate + 3-(Imidazol-4-yl)-2-oxopropyl phosphate -> 2-Oxoglutarate + L-Histidinol phosphate  (cytosol)
   Genes: WP_072850234.1 or INF29_RS08575 [WP_072850419_1]

5. Histidinol-phosphatase, EC 3.1.3.15
   H2O + L-Histidinol phosphate -> L-Histidinol + Phosphate  (cytosol)
   Genes: WP_072850246.1 or WP_072853943.1

6. Histidinol dehydrogenase, EC 1.1.1.23
   H2O + L-Histidinol + 2 NAD+ -> 3 H+ + L-Histidine + 2 NADH  (cytosol)
   Genes: WP_072850232.1

7. Phosphoribosylpyrophosphate synthetase, EC 2.7.6.1
   ATP + Alpha-D-Ribose 5-phosphate <-> AMP + H+ + 5-Phospho-alpha-D-ribose 1-diphosphate  (cytosol)
   Genes: WP_072851794.1

8. ATP phosphoribosyltransferase, EC 2.4.2.17
   ATP + 5-Phospho-alpha-D-ribose 1-diphosphate -> Diphosphate + 1-(5-Phosphoribosyl)-ATP  (cytosol)
   Genes: WP_072850305.1

9. Phosphoribosyl-ATP pyrophosphatase, EC 3.6.1.31
   H2O + 1-(5-Phosphoribosyl)-ATP -> H+ + Diphosphate + 1-(5-Phosphoribosyl)-AMP  (cytosol)
   Genes: WP_072850245.1

Genes: WP_072850305.1, WP_072850232.1, WP_072850246.1, WP_072853943.1, WP_072850234.1, INF29_RS08575, WP_072850243.1, WP_072850239.1, WP_072850236.1, WP_072850245.1, WP_072850241.1, WP_072851794.1